Organism: Homo sapiens
Category: Metabolite Pathway / Metabolic

## Reactions and transport
1. NADH + Dihydroxyacetone phosphate + Hydrogen Ion => NAD + Glycerol 3-phosphate; catalyst: Glycerol-3-phosphate dehydrogenase [NAD(+)], cytoplasmic (GPD1)
2. Isodocosanoyl-CoA + Glycerol 3-phosphate => Coenzyme A + LPA(i-22:0/0:0); catalyst: Glycerol-3-phosphate acyltransferase 1, mitochondrial (GPAM)
3. Anteisoheneicosanoyl-CoA + LPA(i-22:0/0:0) => Coenzyme A + PA(i-22:0/a-21:0); catalyst: 1-acyl-sn-glycerol-3-phosphate acyltransferase alpha (AGPAT1)
4. Water + PA(i-22:0/a-21:0) => DG(i-22:0/a-21:0/0:0) + Phosphate; catalyst: Phosphatidate phosphatase LPIN1 (LPIN1)
5. DG(i-22:0/a-21:0/0:0) + Tridecanoyl-CoA => Coenzyme A + TG(i-22:0/a-21:0/13:0); catalyst: Diacylglycerol O-acyltransferase 1 (DGAT1)

## Linked pathways
Glycolysis via Dihydroxyacetone phosphate

## Proteins
Glycerol-3-phosphate acyltransferase 1, mitochondrial (GPAM, Q9HCL2); Glycerol-3-phosphate dehydrogenase [NAD(+)], cytoplasmic (GPD1, P21695); 1-acyl-sn-glycerol-3-phosphate acyltransferase alpha (AGPAT1, Q99943); Diacylglycerol O-acyltransferase 1 (DGAT1, O75907); Phosphatidate phosphatase LPIN1 (LPIN1, Q14693)

## Metabolites
Anteisoheneicosanoyl-CoA; Coenzyme A; DG(i-22:0/a-21:0/0:0); Dihydroxyacetone phosphate; Glycerol 3-phosphate; Hydrogen Ion; Isodocosanoyl-CoA; LPA(i-22:0/0:0); NAD; NADH; PA(i-22:0/a-21:0); Phosphate; TG(i-22:0/a-21:0/13:0); Tridecanoyl-CoA; Water

## Description
A triglyceride (TG, triacylglycerol, TAG, or triacylglyceride) is an ester derived from glycerol and three fatty acids. Triglycerides are the main constituents of body fat in humans and other animals, as well as vegetable fat. They are also present in the blood to enable the bidirectional transference of adipose fat and blood glucose from the liver, and are a major component of human skin oils. (Wikipedia) De novo biosynthesis of triglycerides is also known as the phosphatidic acid pathway, and it is mainly associated with the liver and adipose tissue. All membrane-localized enzymes are coloured dark green in the image. First, dihydroxyacetone phosphate (or glycerone phosphate) from glycolysis is used by the cytosolic enzyme glycerol-3-phosphate dehydrogenase [NAD(+)] to synthesize sn-glycerol 3-phosphate. Second, the mitochondrial outer membrane enzyme glycerol-3-phosphate acyltransferase esterifies an acyl-group to the sn-1 position of sn-glycerol 3-phosphate to form 1-acyl-sn-glycerol 3-phosphate (lysophosphatidic acid or LPA). The next three steps are localized to the endoplasmic reticulum membrane. The enzyme 1-acyl-sn-glycerol-3-phosphate acyltransferase converts LPA into phosphatidic acid (1,2-diacyl-sn-glycerol 3-phosphate) by esterifying an acyl-group to the sn-2 position of the glycerol backbone. Next, magnesium-dependent phosphatidate phosphatase catalyzes the conversion of phosphatidic acid into diacylglycerol. Last, the enzyme diacylglycerol O-acyltransferase synthesizes triacylglycerol from diacylglycerol and a fatty acyl-CoA.

## References
PMID 18238778, PMID 21873652, PMID 16214399, PMID 8944226, PMID 24549054, PMID 7772607, PMID 14702039, PMID 17974005

Pathway: De Novo Triacylglycerol Biosynthesis TG(i-22:0/a-21:0/13:0) (SMP0042045, PW042949)